blankName (saracardoso/Metabolic_Models): Transport reactions (part 17 of 21)
Organism: Homo sapiens
4034 reactions and 586 genes.

3209. Core5 (Mucin O-Glycan) Export (MAR11325)
   core 5 [Golgi apparatus] -> core 5 [extracellular]
   Evidence: PMID 25901891 Closed in the default model.

3210. Core7 (Mucin O-Glycan) Export (MAR11326)
   core 7 [Golgi apparatus] -> core 7 [extracellular]
   Evidence: PMID 25901891 Closed in the default model.

3211. Core8 (Mucin O-Glycan) Export (MAR11327)
   core 8 [Golgi apparatus] -> core 8 [extracellular]
   Evidence: PMID 25901891 Closed in the default model.

3212. Dst_Antigen (Mucin O-Glycan) Export (MAR11328)
   disialyl-T antigen [Golgi apparatus] -> disialyl-T antigen [extracellular]
   Evidence: PMID 25901891

3213. De-Fuc Form of Pa6 (W/O Peptide Linkage) Transport, Lysosome to Extracellular (MAR11334)
   de-Fuc form of PA6 (wo peptide linkage) [extracellular] -> de-Fuc form of PA6 (wo peptide linkage) [cytosol]
   Evidence: PMID 25901891 Closed in the default model.

3214. Stn_Antigen (Mucin O-Glycan) Export (MAR11335)
   sialyl-Tn antigen [Golgi apparatus] -> sialyl-Tn antigen [extracellular]
   Evidence: PMID 25901891

3215. Transport of F1Alpha, Lysosomal (MAR11354), EC 6.2.1.2
   F1alpha [extracellular] <-> F1alpha [lysosome]

3216. Transport of F1Alpha, Golgi Apparatus (MAR11355)
   F1alpha [extracellular] <-> F1alpha [Golgi apparatus]

3217. MAR08259
   F1alpha [Golgi apparatus] -> F1alpha [lysosome] Closed in the default model.

3218. Transport of gncore  1, Golgi Apparatus (MAR11356)
   glcnac-alpha-1,4-core 1 [Golgi apparatus] -> glcnac-alpha-1,4-core 1 [cytosol] Closed in the default model.

3219. Extracellular Transport of gncore  1 (MAR11298)
   glcnac-alpha-1,4-core 1 [cytosol] -> glcnac-alpha-1,4-core 1 [extracellular] Closed in the default model.

3220. Transport of 3-(4-Hydroxyphenyl)Lactate, Mitochondrial (MAR11357)
   4-hydroxyphenyllactate [cytosol] + H+ [cytosol] <-> H+ [mitochondria] + 4-hydroxyphenyllactate [mitochondria]

3221. Transport of 3-Hydroxy-Isobutyrate, Mitochondrial (MAR11358)
   3-hydroxyisobutyrate [mitochondria] -> 3-hydroxyisobutyrate [cytosol]

3222. Transport of 3-Hydroxy-2-Methylpropanoate, Diffusion (MAR09969), EC 3.1.1.4
   3-hydroxyisobutyrate [cytosol] <-> 3-hydroxyisobutyrate [extracellular]

3223. Transport of 3-Hydroxypropionate, Mitochondrial (MAR11359)
   hydracrylate [cytosol] <-> hydracrylate [mitochondria]

3224. Transport of N-Acetyl-L-Glutamate, Mitochondrial (MAR11360), EC 6.2.1.2
   N-acetyl-L-glutamate [cytosol] <-> N-acetyl-L-glutamate [mitochondria]

3225. Transport of L-Homoserine, Mitochondrial (MAR11362)
   homoserine [mitochondria] -> homoserine [cytosol] Closed in the default model.

3226. Transport of Phosphatidyl Glycerol Phosphate, Mitochondrial (MAR11363), EC 6.2.1.2
   PGP-CL pool [mitochondria] -> PGP-CL pool [cytosol] Closed in the default model.

3227. Transport of O-Methylhippurate, Extracellular (MAR11364)
   O-methylhippurate [cytosol] <-> O-methylhippurate [extracellular]
   Evidence: PMID 4436409

3228. Transport of Prostaglandin E2, Mitochondrial (MAR11367)
   prostaglandin E2 [mitochondria] -> prostaglandin E2 [cytosol] Closed in the default model.

3229. Transport of 5Alpha-Cholest-7-En-3Beta-Ol, Endoplasmatic Reticulum (MAR11370)
   lathosterol [cytosol] -> lathosterol [endoplasmic reticulum] Closed in the default model.

3230. Transport of Phosphatidylglycerol, Endoplasmatic Reticulum (MAR11371)
   PG-CL pool [mitochondria] <-> PG-CL pool [cytosol]

3231. Phosphatidylglycerol Transport (MAR01607), EC 3.1.3.18
   PG-CL pool [extracellular] <-> PG-CL pool [cytosol]
   Evidence: PMID 2164460, 6290284

3232. Phosphatidylglycerol Transport by ABCa3 (MAR09897)
   ATP [cytosol] + H2O [cytosol] + PG-CL pool [cytosol] -> ADP [cytosol] + H+ [cytosol] + Pi [cytosol] + PG-CL pool [extracellular]
   Genes: ABCA3 Closed in the default model.

3233. Transport of Phosphorylase-Limit Dextrin (MAR11372)
   glycogenin G4G4 [cytosol] <-> glycogenin G4G4 [extracellular]

3234. Transport of 3Alpha, 7Alpha-Dihydroxy-5Beta-Cholestanate, Active Transport (MAR11374)
   3alpha,7alpha-dihydroxy-5beta-cholestanate [cytosol] + ATP [cytosol] + H2O [cytosol] -> ADP [cytosol] + H+ [cytosol] + Pi [cytosol] + 3alpha,7alpha-dihydroxy-5beta-cholestanate [extracellular]
   Genes: ABCB11 or ABCC3 or ABCC11
   Evidence: PMID 19498215 Closed in the default model.

3235. Transport of 3Alpha, 7Alpha-Dihydroxy-5Beta-Cholestanate, Sodium Symport (MAR11375)
   3alpha,7alpha-dihydroxy-5beta-cholestanate [cytosol] + Na+ [cytosol] <-> Na+ [extracellular] + 3alpha,7alpha-dihydroxy-5beta-cholestanate [extracellular]
   Genes: SLC10A1
   Evidence: PMID 19498215

3236. Transport of 3Alpha, 7Alpha, 12Alpha-Trihydroxy-5Beta-Cholestanoate, Active Transport (MAR11377)
   3alpha,7alpha,12alpha-trihydroxy-5beta-cholestanate [cytosol] + ATP [cytosol] + H2O [cytosol] -> ADP [cytosol] + H+ [cytosol] + Pi [cytosol] + 3alpha,7alpha,12alpha-trihydroxy-5beta-cholestanate [extracellular]
   Genes: ABCB11 or ABCC3 or ABCC11
   Evidence: PMID 19498215 Closed in the default model.

3237. Transport of 3Alpha, 7Alpha, 12Alpha-Trihydroxy-5Beta-Cholestanoate, Sodium Symport (MAR11378)
   3alpha,7alpha,12alpha-trihydroxy-5beta-cholestanate [cytosol] + Na+ [cytosol] <-> Na+ [extracellular] + 3alpha,7alpha,12alpha-trihydroxy-5beta-cholestanate [extracellular]
   Genes: SLC10A1
   Evidence: PMID 19498215

3238. Transport of 5Beta-Cholestane-3Alpha, 7Alpha, 26-Triol, Active Transport (MAR11380)
   5beta-cholestane-3alpha,7alpha,26-triol [cytosol] + ATP [cytosol] + H2O [cytosol] -> ADP [cytosol] + H+ [cytosol] + Pi [cytosol] + 5beta-cholestane-3alpha,7alpha,26-triol [extracellular]
   Genes: ABCB11 or ABCC3 or ABCC11
   Evidence: PMID 19498215 Closed in the default model.

3239. Transport of 5Beta-Cholestane-3Alpha, 7Alpha, 26-Triol, Sodium Symport (MAR11381)
   5beta-cholestane-3alpha,7alpha,26-triol [cytosol] + Na+ [cytosol] -> Na+ [extracellular] + 5beta-cholestane-3alpha,7alpha,26-triol [extracellular]
   Genes: SLC10A1
   Evidence: PMID 19498215 Closed in the default model.

3240. Transport of 7-Ketolithocholate, Active Transport (MAR11388)
   ATP [cytosol] + H2O [cytosol] + 7-Ketolithocholate [cytosol] -> ADP [cytosol] + H+ [cytosol] + Pi [cytosol] + 7-Ketolithocholate [extracellular]
   Genes: ABCB11 or ABCC3 or ABCC11
   Evidence: PMID 19498215 Closed in the default model.

3241. Transport of 7-Ketolithocholate, Sodium Symport (MAR11389)
   Na+ [cytosol] + 7-Ketolithocholate [cytosol] -> Na+ [extracellular] + 7-Ketolithocholate [extracellular]
   Genes: SLC10A1
   Evidence: PMID 19498215 Closed in the default model.

3242. Transport of Glycylleucine by the Apical Pept1 Amino Acid Transporters (MAR11412)
   H+ [extracellular] + Glycylleucine [extracellular] -> H+ [cytosol] + Glycylleucine [cytosol]
   Genes: SLC15A1
   Evidence: PMID 7858848, 14965252, 14977407, 10330047

3243. Transport of Phenylpyruvate via Proton Symport (MAR11442)
   H+ [extracellular] + phenylpyruvate [extracellular] <-> H+ [cytosol] + phenylpyruvate [cytosol]
   Genes: SLC16A7 or SLC16A3 or SLC16A1
   Evidence: PMID 4418160

3244. Transport of Phenylpyruvate via Proton Symport, Mitochondrial (MAR11443)
   H+ [mitochondria] + phenylpyruvate [mitochondria] <-> H+ [cytosol] + phenylpyruvate [cytosol]
   Genes: MPC1 and MPC2
   Evidence: PMID 22883228, 25748677

3245. Transport 3-Methoxy-4-Hydroxymandelate, Extracellular (MAR11445)
   vanillylmandelate [cytosol] -> vanillylmandelate [extracellular]
   Evidence: PMID 15317907

3246. Transport of Glyoxylate, Extracellular (MAR11447)
   glyoxalate [cytosol] -> glyoxalate [extracellular]
   Evidence: PMID 17055076, 23966945

3247. 2-Methylbutyrylglycine Transport, Mitochondrial (MAR11449)
   2-methylbutyrylglycine [mitochondria] -> 2-methylbutyrylglycine [cytosol] Closed in the default model.

3248. 3-Methyl-Crotonyl-Glycine Transport, Mitochondrial (MAR11452)
   3-methylcrotonoylglycine [mitochondria] -> 3-methylcrotonoylglycine [cytosol] Closed in the default model.

3249. Isovalerylglycine Transport, Mitochondrial (MAR11455)
   isovalerylglycine [mitochondria] -> isovalerylglycine [cytosol]

3250. Transport of N-Acetyl-Tyrosine into Cytosol (MAR11459)
   N-Acetyl-Tyrosine [mitochondria] -> N-Acetyl-Tyrosine [cytosol]
   Evidence: PMID 7705801, 2507878, 11005799 Closed in the default model.

3251. Secretion of N-Acetyl-Tyrosine (MAR11460)
   N-Acetyl-Tyrosine [cytosol] -> N-Acetyl-Tyrosine [extracellular]
   Evidence: PMID 7705801, 2507878, 11005799 Closed in the default model.

3252. Transport of Succinylacetone (MAR11465)
   Succinylacetone [cytosol] -> Succinylacetone [extracellular]

3253. Transport of Acetyl-Vanilalanine (MAR11471)
   N-Acetylvanilalanine [mitochondria] -> N-Acetylvanilalanine [cytosol] Closed in the default model.

3254. Secretion of Acetyl-Vanilalanine (MAR11472)
   N-Acetylvanilalanine [cytosol] -> N-Acetylvanilalanine [extracellular] Closed in the default model.

3255. Secretion of Vanil-Lactate (MAR11473)
   Vanil-Lactate [cytosol] -> Vanil-Lactate [extracellular] Closed in the default model.

3256. Transport of 2-Hydroxy-3-Methyl-Valerate (MAR11477)
   2-Hydroxy-3-Methyl-Valerate [cytosol] -> 2-Hydroxy-3-Methyl-Valerate [extracellular] Closed in the default model.

3257. Transport of 2-Hydroxy-Isovalerate (MAR11480)
   2-Hydroxy-Isovalerate [cytosol] <-> 2-Hydroxy-Isovalerate [extracellular]

3258. Transport of 2-Methyl-3-Hydroxy-Butyrate, Mitochondrial (MAR11483)
   2-Methyl-3-Hydroxy-Butyrate [mitochondria] -> 2-Methyl-3-Hydroxy-Butyrate [cytosol] Closed in the default model.

3259. Transport of 2-Methyl-3-Hydroxy-Butyrate, Extracellular (MAR11484)
   2-Methyl-3-Hydroxy-Butyrate [cytosol] -> 2-Methyl-3-Hydroxy-Butyrate [extracellular] Closed in the default model.

3260. Transport of 2-Methyl-3-Oxo-Valerate, Mitochondrial (MAR11488)
   2-Methyl-3-Oxo-Valerate [mitochondria] -> 2-Methyl-3-Oxo-Valerate [cytosol]

3261. Transport of 2-Methyl-3-Hydroxy-Valerate (MAR11490)
   2-Methyl-3-Hydroxy-Valerate [cytosol] -> 2-Methyl-3-Hydroxy-Valerate [extracellular]

3262. Transport of 3-Hydroxy-3-Methyl-Glutarate (MAR11493)
   3-Hydroxy-3-Methyl-Glutarate [cytosol] -> 3-Hydroxy-3-Methyl-Glutarate [extracellular]

3263. Transport of 3-Methyl-Glutaconate, Mitochondrial (MAR11496)
   3-Methyl-Glutaconate [mitochondria] -> 3-Methyl-Glutaconate [cytosol] Closed in the default model.

3264. Transport of 3-Methyl-Glutaconate, Extracellular (MAR11497)
   3-Methyl-Glutaconate [cytosol] -> 3-Methyl-Glutaconate [extracellular] Closed in the default model.

3265. Transport of 3-Methyl-Glutarate (MAR11500)
   3-Methyl-Glutarate [cytosol] -> 3-Methyl-Glutarate [extracellular] Closed in the default model.

3266. Transport of Propionyl-Glycine, Mitochondrial (MAR11503)
   Propionyl-Glycine [mitochondria] -> Propionyl-Glycine [cytosol] Closed in the default model.

3267. Transport of Propionyl-Glycine, Extracellular (MAR11504)
   Propionyl-Glycine [cytosol] -> Propionyl-Glycine [extracellular] Closed in the default model.

3268. Transport of Mevalonate-Lactone (MAR11507)
   Mevalonate-Lactone [cytosol] -> Mevalonate-Lactone [extracellular]
   Evidence: PMID 11522061 Closed in the default model.

3269. Transport of Tiglylglycine, Mitochondrial (MAR11510)
   Tiglyl Glycine [mitochondria] -> Tiglyl Glycine [cytosol] Closed in the default model.

3270. Transport of Tiglylglycine, Extracellular (MAR11511)
   Tiglyl Glycine [cytosol] -> Tiglyl Glycine [extracellular] Closed in the default model.

3271. Transport of 3-Hydroxy-Glutarate, Mitochondrial (MAR11516)
   3-Hydroxy-Glutarate [mitochondria] -> 3-Hydroxy-Glutarate [cytosol]
   Evidence: PMID 16573641, 18348873, 16111821

3272. Transport of 3-Hydroxy-Glutarate, Extracellular (MAR11517)
   3-Hydroxy-Glutarate [cytosol] -> 3-Hydroxy-Glutarate [extracellular]
   Evidence: PMID 16573641, 18348873, 16111821 Closed in the default model.

3273. Transport of Glutaconate, Mitochondrial (MAR11522)
   Glutaconate [mitochondria] -> Glutaconate [cytosol]
   Evidence: PMID 15922108 Closed in the default model.

3274. Transport of Glutaconate, Extracellular (MAR11523)
   Glutaconate [cytosol] -> Glutaconate [extracellular]
   Evidence: PMID 15922108 Closed in the default model.

3275. Transport of 3-Hydroxy-Isovalerate, Mitochondrial (MAR11526)
   3-Hydroxyisovaleric Acid [mitochondria] -> 3-Hydroxyisovaleric Acid [cytosol]
   Evidence: PMID 4684367, 7116632 Closed in the default model.

3276. Transport of 3-Hydroxy-Isovalerate, Extracellular (MAR11527)
   3-Hydroxyisovaleric Acid [cytosol] -> 3-Hydroxyisovaleric Acid [extracellular]
   Evidence: PMID 4684367, 7116632 Closed in the default model.

3277. Transport of 3-Hydroxy-Adipate, Peroxisomal (MAR11531)
   3-Hydroxy-Adipate [peroxisome] -> 3-Hydroxy-Adipate [cytosol]
   Evidence: PMID 2739576

3278. Transport of 3-Hydroxy-Adipate, Extracellular (MAR11532)
   3-Hydroxy-Adipate [cytosol] -> 3-Hydroxy-Adipate [extracellular]
   Evidence: PMID 2739576

3279. Transportof 3-Hydroxy-Sebacic Acid, Peroxisomal (MAR11536)
   3-Hydroxy-Sebacic Acid [peroxisome] -> 3-Hydroxy-Sebacic Acid [cytosol]
   Evidence: PMID 8295400, 14708889, 1444166

3280. Transport of 3-Hydroxy-Sebacic Acid, Extracellular (MAR11537), EC 2.3.1.1
   3-Hydroxy-Sebacic Acid [cytosol] -> 3-Hydroxy-Sebacic Acid [extracellular]
   Evidence: PMID 8295400, 14708889, 1444166

3281. Transport of 3-Hydoxy-Suberic Acid, Peroxisomal (MAR11541)
   3-Hydoxy-Suberic Acid [peroxisome] -> 3-Hydoxy-Suberic Acid [cytosol]
   Evidence: PMID 2001377

3282. Transport of 3-Hydoxy-Suberic Acid, Extracellular (MAR11542)
   3-Hydoxy-Suberic Acid [cytosol] -> 3-Hydoxy-Suberic Acid [extracellular]
   Evidence: PMID 2001377

3283. Transport of 5-Hydroxy-Hexanoate, Extracellular (MAR11546), EC 2.6.1.2
   5-Hydroxyhexanoic Acid [cytosol] -> 5-Hydroxyhexanoic Acid [extracellular]
   Evidence: PMID 8371066 Closed in the default model.

3284. Transport of 7-Hydroxy-Octanoate, Extracellular (MAR11549)
   7-Hydroxy-Octanoate [cytosol] -> 7-Hydroxy-Octanoate [extracellular]
   Evidence: PMID 8799296, 2094705 Closed in the default model.

3285. Transport of Ethylmalonic Acid (MAR11553)
   Ethylmalonic Acid [cytosol] -> Ethylmalonic Acid [extracellular]
   Evidence: PMID 500826, 8283379, 22133302, 8725270 Closed in the default model.

3286. Transport of Hexanoyl-Glycine (MAR11556)
   Hexanoyl-Glycine [cytosol] -> Hexanoyl-Glycine [extracellular]
   Evidence: PMID 500826, 8283379, 22133302, 8725270 Closed in the default model.

3287. Transport of Methyl-Succinate (MAR11560)
   Methyl-Succinate [cytosol] -> Methyl-Succinate [extracellular]
   Evidence: PMID 8799296, 2094705 Closed in the default model.

3288. Transport of Suberyl-Glycine (MAR11563)
   Suberyl-Glycine [cytosol] -> Suberyl-Glycine [extracellular]
   Evidence: PMID 2775902, 947635 Closed in the default model.

3289. Transport of 4-Hydroxy-Butyrate, Mitochondrial (MAR11566)
   4-Hydroxy-Butyrate [mitochondria] -> 4-Hydroxy-Butyrate [cytosol]
   Evidence: PMID 9553943, 3126356

3290. Transport of 4-Hydroxy-Butyrate, Extracellular (MAR11567)
   4-Hydroxy-Butyrate [cytosol] -> 4-Hydroxy-Butyrate [extracellular]
   Evidence: PMID 9553943, 3126356

3291. 1-Alkyl 2-Acylglycerol 3-Phosphocholine Transport (MAR11572), EC 3.6.3.44, 3.6.3.1
   1-alkyl-2-lysoglycerol-3-phosphocholine [cytosol] + ATP [cytosol] + H2O [cytosol] -> 1-alkyl-2-lysoglycerol-3-phosphocholine [extracellular] + ADP [cytosol] + H+ [cytosol] + Pi [cytosol]
   Genes: ABCB4 or ATP8B1 or ATP8B2 or ABCA1 or ATP10A
   Evidence: PMID 9070263, 11355874, 25947375 Closed in the default model.

3292. Transport of 1-Alkyl 2-Acteylglycerol 3-Phosphocholine (MAR11582), EC 3.6.3.44, 3.6.3.1
   2-acetyl-1-alkyl-sn-glycero-3-phosphocholine [cytosol] + ATP [cytosol] + H2O [cytosol] -> 2-acetyl-1-alkyl-sn-glycero-3-phosphocholine [extracellular] + ADP [cytosol] + H+ [cytosol] + Pi [cytosol]
   Genes: ABCB4 or ATP8B1 or ATP8B2 or ABCA1 or ATP10A
   Evidence: PMID 9070263, 11355874, 25947375 Closed in the default model.

3293. Transport of Sphingomyeline (MAR11629)
   SM pool [cytosol] -> SM pool [extracellular] Closed in the default model.

3294. Extracellular Transport of Digalactosylceramidesulfate, Active Transport (MAR11648), EC 3.6.3.44
   ATP [cytosol] + digalactosylceramidesulfate [cytosol] + H2O [cytosol] -> ADP [cytosol] + digalactosylceramidesulfate [extracellular] + H+ [cytosol] + Pi [cytosol]
   Genes: ABCB1 or ABCC1

3295. Extracellular Transport of Sphingomyeline, Active Transport (MAR11695), EC 3.6.3.44
   ATP [cytosol] + H2O [cytosol] + SM pool [cytosol] -> ADP [cytosol] + H+ [cytosol] + Pi [cytosol] + SM pool [extracellular]
   Genes: ABCB1 or ABCC1

3296. Transport of 2-Hydroxy-Glutarate, Extracellular (MAR11733)
   2-Hydroxy-Glutarate [cytosol] -> 2-Hydroxy-Glutarate [extracellular]
   Evidence: PMID 16573641 Closed in the default model.

3297. Transport of Glutarate, Extracellular (MAR11735)
   Glutarate [cytosol] -> Glutarate [extracellular] Closed in the default model.

3298. Transport of 7Z, 10Z-Hexadecadienoic Acid into Cytosol (MAR11737)
   7Z,10Z-Hexadecadienoic Acid [mitochondria] + H+ [inner mitochondria] -> H+ [mitochondria] + 7Z,10Z-Hexadecadienoic Acid [cytosol]
   Genes: UCP1
   Evidence: PMID 20388489, 18628202, 11446442, 10428973

3299. Transport of 7Z, 10Z-Hexadecadienoic Acid into Extracellular Space (MAR11738)
   ATP [cytosol] + H2O [cytosol] + 7Z,10Z-Hexadecadienoic Acid [cytosol] -> ADP [cytosol] + H+ [cytosol] + Pi [cytosol] + 7Z,10Z-Hexadecadienoic Acid [extracellular]
   Evidence: PMID 24653705, 9831619, 5555776, 23104810

3300. Transport of 7, 10, 13-Hexadecatrienoic Acid into Cytosol (MAR11741)
   (Z,Z,Z)-7,10,13-Hexadecatrienoic Acid [mitochondria] + H+ [inner mitochondria] -> H+ [mitochondria] + (Z,Z,Z)-7,10,13-Hexadecatrienoic Acid [cytosol]
   Genes: UCP1
   Evidence: PMID 20388489, 18628202, 11446442, 10428973

3301. Transport of 7, 10, 13-Hexadecatrienoic Acid into Extracellular Space (MAR11742)
   ATP [cytosol] + H2O [cytosol] + (Z,Z,Z)-7,10,13-Hexadecatrienoic Acid [cytosol] -> ADP [cytosol] + H+ [cytosol] + Pi [cytosol] + (Z,Z,Z)-7,10,13-Hexadecatrienoic Acid [extracellular]
   Evidence: PMID 24653705, 9831619, 5555776, 23104810

3302. Transport of Trans-Delta-2-Heptadecanoic Acid, Mitochondrial (MAR11746)
   Trans-Delta-2-Heptadecanoic Acid [mitochondria] + H+ [inner mitochondria] -> H+ [mitochondria] + Trans-Delta-2-Heptadecanoic Acid [cytosol]
   Genes: UCP1
   Evidence: PMID 20388489, 18628202, 11446442, 10428973

3303. Transport of Trans-Delta-2-Heptadecanoic Acid, Extracellular (MAR11747)
   ATP [cytosol] + H2O [cytosol] + Trans-Delta-2-Heptadecanoic Acid [cytosol] -> ADP [cytosol] + H+ [cytosol] + Pi [cytosol] + Trans-Delta-2-Heptadecanoic Acid [extracellular]
   Evidence: PMID 24653705, 9831619, 5555776, 23104810

3304. Transport of Trans, Cis, Cis-2, 11, 14-Eicosatrienoic Acid (MAR11750)
   ATP [cytosol] + H2O [cytosol] + Trans,Cis,Cis-2,11,14-Eicosatrienoic Acid [cytosol] -> ADP [cytosol] + H+ [cytosol] + Pi [cytosol] + Trans,Cis,Cis-2,11,14-Eicosatrienoic Acid [extracellular] Closed in the default model.

3305. Transport of 5, 8, 11, 14, 17-Eicosapentenoic Acid, Mitochondrial (MAR11753)
   5,8,11,14,17-Eicosapentenoic Acid [mitochondria] + H+ [inner mitochondria] -> H+ [mitochondria] + 5,8,11,14,17-Eicosapentenoic Acid [cytosol]
   Genes: UCP1
   Evidence: PMID 20388489, 18628202, 11446442, 10428973

3306. Transport of 5, 8, 11, 14, 17-Eicosapentenoic Acid, Extracellular Space (MAR11754)
   ATP [cytosol] + H2O [cytosol] + 5,8,11,14,17-Eicosapentenoic Acid [cytosol] -> ADP [cytosol] + H+ [cytosol] + Pi [cytosol] + 5,8,11,14,17-Eicosapentenoic Acid [extracellular]
   Evidence: PMID 24653705, 9831619, 5555776, 23104810

3307. Transport of Androst-4-Ene-3, 17-Dione, Extracellular (MAR11757)
   4-androstene-3,17-dione [cytosol] + ATP [cytosol] + H2O [cytosol] -> ADP [cytosol] + H+ [cytosol] + Pi [cytosol] + 4-androstene-3,17-dione [extracellular]
   Genes: ABCB1
   Evidence: PMID 15290871

3308. Transport of 5Alpha-Androstane-3Alpha, 17Beta-Diol, Extracellular (MAR11761)
   5alpha-androstane-3alpha,17beta-diol [cytosol] + ATP [cytosol] + H2O [cytosol] -> ADP [cytosol] + H+ [cytosol] + Pi [cytosol] + 5alpha-androstane-3alpha,17beta-diol [extracellular]
   Genes: ABCB1
   Evidence: PMID 15290871

3309. Transport of 2-Hydroxyestradiol-17Beta, Extracellular (MAR11762)
   2-hydroxyestradiol-17beta [cytosol] + ATP [cytosol] + H2O [cytosol] -> ADP [cytosol] + H+ [cytosol] + Pi [cytosol] + 2-hydroxyestradiol-17beta [extracellular]
   Genes: ABCB1
   Evidence: PMID 15290871

3310. Transport of 2-Methoxyestrone, Extracellular (MAR11763)
   2-methoxyestrone [cytosol] + ATP [cytosol] + H2O [cytosol] -> ADP [cytosol] + H+ [cytosol] + Pi [cytosol] + 2-methoxyestrone [extracellular]
   Genes: ABCB1
   Evidence: PMID 15290871

3311. Transport of 2-Methoxyestradiol-17Beta, Extracellular (MAR11764)
   2-methoxyestradiol-17beta [cytosol] + ATP [cytosol] + H2O [cytosol] -> ADP [cytosol] + H+ [cytosol] + Pi [cytosol] + 2-methoxyestradiol-17beta [extracellular]
   Genes: ABCB1
   Evidence: PMID 15290871

3312. Transport of 21-Hydroxyallopregnanolone, Extracellular (MAR11765)
   21-hydroxyallopregnanolone [cytosol] + ATP [cytosol] + H2O [cytosol] -> ADP [cytosol] + H+ [cytosol] + Pi [cytosol] + 21-hydroxyallopregnanolone [extracellular]
   Genes: ABCB1
   Evidence: PMID 15290871

3313. Transport of 11-Deoxycortisol, Extracellular (MAR11766)
   11-deoxycortisol [cytosol] + ATP [cytosol] + H2O [cytosol] -> ADP [cytosol] + H+ [cytosol] + Pi [cytosol] + 11-deoxycortisol [extracellular]
   Genes: ABCB1
   Evidence: PMID 15290871

3314. Transport of 11-Deoxycorticosterone, Extracellular (MAR11767)
   11-deoxycorticosterone [cytosol] + ATP [cytosol] + H2O [cytosol] -> ADP [cytosol] + H+ [cytosol] + Pi [cytosol] + 11-deoxycorticosterone [extracellular]
   Genes: ABCB1
   Evidence: PMID 15290871

3315. Transport of Pregnenolone, Extracellular (MAR11768)
   ATP [cytosol] + H2O [cytosol] + pregnenolone [cytosol] -> ADP [cytosol] + H+ [cytosol] + Pi [cytosol] + pregnenolone [extracellular]
   Genes: ABCB1
   Evidence: PMID 15290871

3316. Transport of Allopregnanolone, Extracellular (MAR11769)
   allopregnanolone [cytosol] + ATP [cytosol] + H2O [cytosol] -> ADP [cytosol] + H+ [cytosol] + Pi [cytosol] + allopregnanolone [extracellular]
   Genes: ABCB1
   Evidence: PMID 15290871

3317. Transport of 17Alpha-Hydroxyprogesterone, Extracellular (MAR11770)
   17alpha-hydroxyprogesterone [cytosol] + ATP [cytosol] + H2O [cytosol] -> ADP [cytosol] + H+ [cytosol] + Pi [cytosol] + 17alpha-hydroxyprogesterone [extracellular]
   Genes: ABCB1
   Evidence: PMID 15290871

3318. Transport of 17Alpha-Hydroxypregnenolone, Extracellular (MAR11771)
   17alpha-hydroxypregnenolone [cytosol] + ATP [cytosol] + H2O [cytosol] -> ADP [cytosol] + H+ [cytosol] + Pi [cytosol] + 17alpha-hydroxypregnenolone [extracellular]
   Genes: ABCB1
   Evidence: PMID 15290871

3319. Transport of 5Alpha-Pregnane-3, 20-Dione, Extracellular (MAR11772)
   5alpha-pregnane-3,20-dione [cytosol] + ATP [cytosol] + H2O [cytosol] -> ADP [cytosol] + H+ [cytosol] + Pi [cytosol] + 5alpha-pregnane-3,20-dione [extracellular]
   Genes: ABCB1
   Evidence: PMID 15290871

3320. Transport of Pregnenolone Sulfate, Extracellular (MAR11773)
   ATP [cytosol] + H2O [cytosol] + pregnenolone sulfate [cytosol] -> ADP [cytosol] + H+ [cytosol] + Pi [cytosol] + pregnenolone sulfate [extracellular]
   Genes: ABCB1
   Evidence: PMID 15290871

3321. Transport of 17Alpha-Hydroxypregnenolone Sulfate, Extracellular (MAR11774)
   17alpha-hydroxypregnenolone sulfate [cytosol] + ATP [cytosol] + H2O [cytosol] -> ADP [cytosol] + H+ [cytosol] + Pi [cytosol] + 17alpha-hydroxypregnenolone sulfate [extracellular]
   Genes: ABCB1
   Evidence: PMID 15290871

3322. Transport (ATP-Dependent) into Extracellular Space (MAR11778), EC 3.6.3.44
   4-hydroxy-2-nonenal [cytosol] + ATP [cytosol] + H2O [cytosol] -> ADP [cytosol] + H+ [cytosol] + Pi [cytosol] + 4-hydroxy-2-nonenal [extracellular]
   Genes: ABCC1
   Evidence: PMID 17121932

3323. Transport by Glut-5 Transporter into Extracellular Space (MAR11779)
   D-glucarate [extracellular] <-> D-glucarate [cytosol]
   Genes: SLC2A5
   Evidence: PMID 23084044

3324. 2-Hydroxyphenylacetate Proton Symport, Cytosol (MAR11780), EC 3.6.3.44
   2-hydroxyphenylacetate [cytosol] + H+ [cytosol] <-> H+ [extracellular] + 2-hydroxyphenylacetate [extracellular]
   Genes: SLC16A1
   Evidence: PMID 15686408

3325. N (8)-Acetylspermidinium Transport, Cytosol (MAR11781)
   N8-acetylspermidine [cytosol] <-> N8-acetylspermidine [extracellular]
   Genes: SLC22A1
   Evidence: PMID 23851697

3326. Facilitated Diffusion Through Uniport Oct1 into Extracellular Space (MAR11782), EC 3.6.3.44
   N-methylhistamine [cytosol] -> N-methylhistamine [extracellular]
   Genes: SLC22A3
   Evidence: PMID 12883891, 16648665 Closed in the default model.

3327. Facilitated Diffusion Through Uniport Oct2 into Extracellular Space (MAR11783)
   N-methylsalsolinol [cytosol] -> N-methylsalsolinol [extracellular]
   Genes: SLC22A2
   Evidence: PMID 17460754 Closed in the default model.

3328. Transport by Pmat Transporter into Extracellular Space (MAR11790), EC 3.6.3.44
   H+ [cytosol] + N-methylsalsolinol [cytosol] <-> H+ [extracellular] + N-methylsalsolinol [extracellular]
   Genes: SLC29A4
   Evidence: PMID 26376205

3329. Facilitated Diffusion Through Uniport Oct2 into Extracellular Space (MAR11784), EC 3.6.3.44
   salsolinol [cytosol] <-> salsolinol [extracellular]
   Genes: SLC22A2
   Evidence: PMID 17460754

3330. Transport by Monocarboxylate Transporter-2 into Extracellular Space (MAR11785)
   H+ [extracellular] + 2-oxobutyrate [extracellular] <-> 2-oxobutyrate [cytosol] + H+ [cytosol]
   Genes: SLC16A7
   Evidence: PMID 9786900, 17502341

3331. MAR05348
   2-oxobutyrate [cytosol] + H+ [cytosol] -> 2-oxobutyrate [mitochondria] + H+ [mitochondria]
   Genes: SLC16A8 or SLC16A6 or SLC16A7 or SLC16A3 or SLC16A1 or SLC16A4 or SLC16A5
   Evidence: PMID 12107270, 12739169, 12829793, 17245649, 18375207, 8476015, 8557697, 9786900 Closed in the default model.

3332. MAR05349
   2-oxobutyrate [mitochondria] + H+ [inner mitochondria] -> 2-oxobutyrate [cytosol] + H+ [mitochondria]
   Genes: SLC16A8 or SLC16A6 or SLC16A7 or SLC16A3 or SLC16A1 or SLC16A4 or SLC16A5
   Evidence: PMID 17603022, 6240978, 7876265 Closed in the default model.

3333. Transport by ABCg2 into Extracellular Space (MAR11786), EC 3.6.3.44
   ATP [cytosol] + H2O [cytosol] + protoporphyrin [cytosol] -> ADP [cytosol] + H+ [cytosol] + Pi [cytosol] + protoporphyrin [extracellular]
   Genes: ABCG2
   Evidence: PMID 20705604

3334. Tyraminium Proton Symport, Cytosol (MAR11788), EC 3.6.3.44
   H+ [cytosol] + tyramine [cytosol] <-> H+ [extracellular] + tyramine [extracellular]
   Genes: SLC29A4
   Evidence: PMID 16099839

3335. Tryptaminium Transport, Cytosol (MAR11789)
   H+ [cytosol] + tryptamine [cytosol] <-> H+ [extracellular] + tryptamine [extracellular]
   Genes: SLC29A4
   Evidence: PMID 16099839, 22396231

3336. Transport in via Sodium Symport into Extracellular Space (MAR11791)
   Na+ [extracellular] + selenomethionine [extracellular] -> Na+ [cytosol] + selenomethionine [cytosol]
   Genes: (CLTRN and SLC6A19) or (ACE2 and SLC6A19) or SLC38A1 or SLC38A2 or SLC22A5 or SLC6A14
   Evidence: PMID 2723818 Closed in the default model.

3337. Assumed Passive Diffusion into Extracellular Space (MAR11960)
   selenomethionine [extracellular] <-> selenomethionine [cytosol]

3338. Transport (ATP-Dependent) into Extracellular Space (MAR11793)
   5(S)-HEPE [cytosol] + ATP [cytosol] + H2O [cytosol] -> ADP [cytosol] + H+ [cytosol] + Pi [cytosol] + 5(S)-HEPE [extracellular]
   Genes: ABCC1 or ABCC4
   Evidence: PMID 18353444, 23945567

3339. Transport (ATP-Dependent) into Extracellular Space (MAR11794), EC 3.6.3.44
   5,15-DiHETE [cytosol] + ATP [cytosol] + H2O [cytosol] -> ADP [cytosol] + H+ [cytosol] + Pi [cytosol] + 5,15-DiHETE [extracellular]
   Genes: ABCC1 or ABCC4
   Evidence: PMID 18353444, 23945567

3340. Transport (ATP-Dependent) into Extracellular Space (MAR11795)
   15-deoxy-prostaglandin J2 [cytosol] + ATP [cytosol] + H2O [cytosol] -> ADP [cytosol] + H+ [cytosol] + Pi [cytosol] + 15-deoxy-prostaglandin J2 [extracellular]
   Genes: ABCC1 or ABCC4
   Evidence: PMID 12835412, 18353444

3341. Transport (ATP-Dependent) into Extracellular Space (MAR11796), EC 3.6.3.44
   11-dehydro-thromboxane B2 [cytosol] + ATP [cytosol] + H2O [cytosol] -> ADP [cytosol] + H+ [cytosol] + Pi [cytosol] + 11-dehydro-thromboxane B2 [extracellular]
   Genes: ABCC1 or ABCC4
   Evidence: PMID 12835412, 18353444

3342. Transport by Ent1/Ent2 into Extracellular Space (MAR11801)
   quinonoid dihydrobiopterin [extracellular] <-> quinonoid dihydrobiopterin [cytosol]
   Genes: SLC29A1 or SLC29A2
   Evidence: PMID 20956085

3343. Export Mediated by ATP Binding Cassette (ABC) Transporters (MAR11802), EC 3.6.3.44
   ATP [cytosol] + H2O [cytosol] + sphingosine-1-phosphate [cytosol] -> ADP [cytosol] + H+ [cytosol] + Pi [cytosol] + sphingosine-1-phosphate [extracellular]
   Genes: ABCC1 or ABCA1

3344. Tyraminium Transport, Cytosol (MAR11806), EC 3.6.3.44
   tyramine [cytosol] -> tyramine [extracellular]
   Genes: SLC22A2 or SLC22A3 or SLC22A1
   Evidence: PMID 16722235 Closed in the default model.

3345. Facilitated Diffusion Through Uniport Octs Transporters into Extracellular Space (MAR11807)
   1,3-diaminopropane [cytosol] <-> 1,3-diaminopropane [extracellular]
   Genes: SLC22A2 or SLC22A3 or SLC22A1
   Evidence: PMID 23458604, 21128598

3346. (3, 4-Dihydroxyphenyl)Acetate (Dopac) Transport, Cytosol (MAR11812)
   3,4-dihydroxyphenylacetate [cytosol] <-> 3,4-dihydroxyphenylacetate [extracellular]
   Genes: SLC22A8 or SLC22A6
   Evidence: PMID 14737013

3347. 3, 4-Dihydroxymandelate Transport, Cytosol (MAR11813)
   3,4-dihydroxymandelate [cytosol] <-> 3,4-dihydroxymandelate [extracellular]
   Genes: SLC22A8 or SLC22A6
   Evidence: PMID 14737013

3348. 5-Methoxytryptophol Transport, Cytosol (MAR11814)
   5-methoxytryptophol [cytosol] <-> 5-methoxytryptophol [extracellular]
   Genes: SLC22A8 or SLC22A6
   Evidence: PMID 14737013

3349. Transport of Isobutyrylglycine into Cytosol (MAR11816)
   isobutyrylglycine [mitochondria] -> isobutyrylglycine [cytosol]
   Evidence: PMID 20836999 Closed in the default model.

3350. Transport of Isobutyrylglycine into Extracellular Space (MAR11817), EC 3.1.2.2
   isobutyrylglycine [cytosol] -> isobutyrylglycine [extracellular]
   Evidence: PMID 20836999 Closed in the default model.

3351. Transport of N-Acetyl-L-Cysteine into Cytosol (MAR11819)
   N-acetyl-L-cysteine [mitochondria] <-> N-acetyl-L-cysteine [cytosol]

3352. Transport of N-Acetyl-L-Cysteine into Extracellular Space (MAR11820)
   N-acetyl-L-cysteine [cytosol] <-> N-acetyl-L-cysteine [extracellular]

3353. Transport of Trans-4-Coumarate, Mitochondrial (MAR11822)
   4-coumarate [mitochondria] <-> 4-coumarate [cytosol]

3354. Transport of 4-Hydroxybenzoate, Extracellular Space (MAR11824)
   4-hydroxybenzoate [cytosol] -> 4-hydroxybenzoate [extracellular]

3355. Transport of Succinic Semialdehyde, Mitochondrial (MAR11825)
   succinate semialdehyde [mitochondria] -> succinate semialdehyde [cytosol] Closed in the default model.

3356. Transport of Succinic Semialdehyde, Extracellular Space (MAR11826), EC 3.1.2.2
   succinate semialdehyde [cytosol] -> succinate semialdehyde [extracellular] Closed in the default model.

3357. Transport of 15(R)-HEPE, Endoplasmatic Reticulum, Active Transport (MAR11828)
   15(R)-HEPE [endoplasmic reticulum] + ATP [endoplasmic reticulum] + H2O [endoplasmic reticulum] -> 15(R)-HEPE [cytosol] + ADP [endoplasmic reticulum] + H+ [endoplasmic reticulum] + Pi [endoplasmic reticulum]
   Evidence: PMID 24653705, 9831619, 5555776, 23104810 Closed in the default model.

3358. Transport of 15(R)-HEPE, Extracellular Space, Active Transport (MAR11829), EC 3.1.2.2
   15(R)-HEPE [cytosol] + ATP [cytosol] + H2O [cytosol] -> ADP [cytosol] + H+ [cytosol] + Pi [cytosol] + 15(R)-HEPE [extracellular]
   Evidence: PMID 24653705, 9831619, 5555776, 23104810

3359. Transport of Succinic Semialdehyde, Mitochondrial (MAR11831)
   ecgonine-methyl ester [endoplasmic reticulum] <-> ecgonine-methyl ester [cytosol]

3360. Transport of Succinic Semialdehyde, Extracellular Space (MAR11832)
   ecgonine-methyl ester [cytosol] <-> ecgonine-methyl ester [extracellular]

3361. Transport of 12 Hydroxy Arachidonic Acid, Endoplasmatic Reticulum, Active Transport (MAR11834)
   12-hydroxy-arachidonate [endoplasmic reticulum] + ATP [endoplasmic reticulum] + H2O [endoplasmic reticulum] -> ADP [endoplasmic reticulum] + H+ [endoplasmic reticulum] + Pi [endoplasmic reticulum] + 12-hydroxy-arachidonate [cytosol]
   Evidence: PMID 9831619, 5555776, 23104810

3362. Transport of 12 Hydroxy Arachidonic Acid, Extracellular Space, Active Transport (MAR11835)
   ATP [cytosol] + H2O [cytosol] + 12-hydroxy-arachidonate [cytosol] -> ADP [cytosol] + H+ [cytosol] + Pi [cytosol] + 12-hydroxy-arachidonate [extracellular]
   Evidence: PMID 9831619, 5555776, 23104810

3363. Transport of 18 Hydroxy Arachidonic Acid, Endoplasmatic Reticulum, Active Transport (MAR11837)
   18-hydroxy-arachidonate [endoplasmic reticulum] + ATP [endoplasmic reticulum] + H2O [endoplasmic reticulum] -> ADP [endoplasmic reticulum] + H+ [endoplasmic reticulum] + Pi [endoplasmic reticulum] + 18-hydroxy-arachidonate [cytosol]
   Evidence: PMID 9831619, 5555776, 23104810

3364. Transport of 18 Hydroxy Arachidonic Acid, Extracellular Space, Active Transport (MAR11838)
   ATP [cytosol] + H2O [cytosol] + 18-hydroxy-arachidonate [cytosol] -> ADP [cytosol] + H+ [cytosol] + Pi [cytosol] + 18-hydroxy-arachidonate [extracellular]
   Evidence: PMID 9831619, 5555776, 23104810

3365. Transport of Squalene, Endoplasmatic Reticulum, within Chylomicron (MAR11840)
   squalene [endoplasmic reticulum] -> squalene [cytosol]
   Evidence: PMID 10998465 Closed in the default model.

3366. Transport of Squalene, Extracellular Space, within Chylomicron (MAR11841)
   squalene [cytosol] -> squalene [extracellular]
   Evidence: PMID 10998465

3367. Transport of 5-Guanidino-2-Oxopentanoic Acid, Peroxisomal (MAR11845)
   5-guanidino-2-oxopentanoate [peroxisome] <-> 5-guanidino-2-oxopentanoate [cytosol]

3368. Transport of 5-Guanidino-2-Oxopentanoic Acid, Extracellular (MAR11846)
   5-guanidino-2-oxopentanoate [cytosol] <-> 5-guanidino-2-oxopentanoate [extracellular]

3369. Transport of 3Beta-Hydroxyandrost-5-En-17-One (MAR11849)
   ATP [cytosol] + dehydroepiandrosterone [cytosol] + H2O [cytosol] -> ADP [cytosol] + H+ [cytosol] + Pi [cytosol] + dehydroepiandrosterone [extracellular]
   Evidence: PMID 15448171

3370. Transport of 16Alpha-Hydroxydehydroepiandrosterone, Endoplasmatic Reticulum (MAR11851)
   16alpha-hydroxydehydroepiandrosterone [endoplasmic reticulum] + ATP [cytosol] + H2O [cytosol] -> ADP [cytosol] + H+ [cytosol] + Pi [cytosol] + 16alpha-hydroxydehydroepiandrosterone [cytosol]
   Evidence: PMID 15290871

3371. Transport of 16Alpha-Hydroxydehydroepiandrosterone, Extracellular (MAR11758)
   ATP [cytosol] + H2O [cytosol] + 16alpha-hydroxydehydroepiandrosterone [cytosol] -> ADP [cytosol] + H+ [cytosol] + Pi [cytosol] + 16alpha-hydroxydehydroepiandrosterone [extracellular]
   Genes: ABCB1
   Evidence: PMID 15290871

3372. Transport of 5Alpha-Androstane-3, 17-Dione, Endoplasmatic Reticulum (MAR11854)
   5alpha-androstane-3,17-dione [endoplasmic reticulum] + ATP [cytosol] + H2O [cytosol] -> 5alpha-androstane-3,17-dione [cytosol] + ADP [cytosol] + H+ [cytosol] + Pi [cytosol]
   Evidence: PMID 15290871 Closed in the default model.

3373. Transport of 5Alpha-Androstane-3, 17-Dione, Extracellular (MAR11760)
   5alpha-androstane-3,17-dione [cytosol] + ATP [cytosol] + H2O [cytosol] -> ADP [cytosol] + H+ [cytosol] + Pi [cytosol] + 5alpha-androstane-3,17-dione [extracellular]
   Genes: ABCB1
   Evidence: PMID 15290871

3374. Transport of Estrone, Extracellular (MAR11857)
   ATP [cytosol] + estrone [cytosol] + H2O [cytosol] -> ADP [cytosol] + H+ [cytosol] + Pi [cytosol] + estrone [extracellular]
   Evidence: PMID 15290871, 11105986

3375. Transport of 2-Hydroxyestrone, Extracellular (MAR11859)
   2-hydroxyestrone [cytosol] + ATP [cytosol] + H2O [cytosol] -> ADP [cytosol] + H+ [cytosol] + Pi [cytosol] + 2-hydroxyestrone [extracellular]
   Evidence: PMID 15290871, 11105986

3376. Transport of Cholesterol-Ester-Palm, Endoplasmatic Reticulum, within Lipoproteins (MAR11872)
   cholesterol-ester-palm [endoplasmic reticulum] -> cholesterol-ester-palm [cytosol]
   Evidence: PMID 10998465 Closed in the default model.

3377. Transport of Cholesterol-Ester-Palm, Extracellular Space, within Lipoproteins (MAR11873)
   cholesterol-ester-palm [cytosol] -> cholesterol-ester-palm [extracellular]
   Evidence: PMID 10998465 Closed in the default model.

3378. Transport of (24S)-24-Hydroxycholesterol, Endoplasmatic Reticulum, within Lipoproteins (MAR11877)
   24-hydroxycholesterol [endoplasmic reticulum] -> 24-hydroxycholesterol [cytosol]
   Evidence: PMID 10998465